SRR9205534.asm1 (Gibbons-Lab/2021_microbiome_course_data): Fructose and mannose metabolism
Organism: an organism or community that the file does not name
6 reactions and 4 genes.
The model file names no subsystems; reactions are grouped by the subsystem or pathway that their identifiers have in BiGG, VMH, KEGG or MetaCyc, so a group may be only a fragment of its pathway.

- ATP + D-Galactose -> ADP + D-Galactose 6-phosphate + H+ in the cytosol. A6PAG, no gene assigned.
- CTP + D-Fructose 6-phosphate -> CDP + D-Fructose 1,6-bisphosphate + H+ in the cytosol. CD6P, encoded by k141_55_108.
- D-Fructose 1-phosphate <-> Dihydroxyacetone phosphate + D-Glyceraldehyde in the cytosol. D Fructose 1 phosphate D glyceraldehyde 3 phosphate lyase (EC 4.1.2.13), encoded by k141_44_293. Rhea 30851, 30852; KEGG R02568; MetaNetX MNXR99460.
- D-Fructose 6-phosphate + ITP -> D-Fructose 1,6-bisphosphate + H+ + IDP in the cytosol. ID6P, encoded by k141_55_108.
- GTP + H+ + D-Mannose 1-phosphate -> GDP-D-mannose + Diphosphate in the cytosol. Mannose 1 phosphate guanylyltransferase (EC 2.7.7.13), encoded by k141_26_24 or k141_62_1. Rhea 15229, 15230; KEGG R00885; MetaNetX MNXR101375.
- D-Fructose 6-phosphate + UTP -> D-Fructose 1,6-bisphosphate + H+ + UDP in the cytosol. UTP:D-fructose-6-phosphate 1-phosphotransferase EC:2.7.1.11, encoded by k141_55_108. MetaNetX MNXR105312.